A KEGG organism pathway
Organism: Azoarcus sp. KH32C (Prokaryotes > Bacteria > Betaproteobacteria > Azoarcus)
Genes are placed on KEGG's reference pathway by orthology. The organism may not use every step.

## Reaction sequence 1
Step 1: Phosphoenolpyruvate + D-Erythrose 4-phosphate => 2-Dehydro-3-deoxy-D-arabino-heptonate 7-phosphate. Phosphoenolpyruvate + D-Erythrose 4-phosphate + H2O <=> 2-Dehydro-3-deoxy-D-arabino-heptonate 7-phosphate + Orthophosphate (R01826, EC 2.5.1.54). Catalysed by 3-deoxy-7-phosphoheptulonate synthase: aroG (AZKH_1022), aroA (AZKH_2403).
Step 2: 2-Dehydro-3-deoxy-D-arabino-heptonate 7-phosphate => 3-Dehydroquinate. 2-Dehydro-3-deoxy-D-arabino-heptonate 7-phosphate <=> 3-Dehydroquinate + Orthophosphate (R03083, EC 4.2.3.4). Catalysed by 3-dehydroquinate synthase: aroB (AZKH_4215).
Step 3: 3-Dehydroquinate <=> 3-Dehydroshikimate. 3-Dehydroquinate <=> 3-Dehydroshikimate + H2O (R03084, EC 4.2.1.10). Catalysed by 3-dehydroquinate dehydratase I: aroD (AZKH_p0542); 3-dehydroquinate dehydratase II: aroQ (AZKH_3745).
Step 4: 3-Dehydroshikimate <=> Shikimate. Shikimate + NADP+ <=> 3-Dehydroshikimate + NADPH + H+ (R02413, EC 1.1.1.25). Catalysed by shikimate dehydrogenase: aroE (AZKH_3828).
Step 5: Shikimate => Shikimate 3-phosphate. ATP + Shikimate <=> ADP + Shikimate 3-phosphate (R02412, EC 2.7.1.71). Catalysed by shikimate kinase: aroK (AZKH_4216).
Step 6: Shikimate 3-phosphate <=> 5-O-(1-Carboxyvinyl)-3-phosphoshikimate. Phosphoenolpyruvate + Shikimate 3-phosphate <=> Orthophosphate + 5-O-(1-Carboxyvinyl)-3-phosphoshikimate (R03460, EC 2.5.1.19). Catalysed by 3-phosphoshikimate 1-carboxyvinyltransferase: aroO (AZKH_3556).
Step 7: 5-O-(1-Carboxyvinyl)-3-phosphoshikimate => Chorismate. 5-O-(1-Carboxyvinyl)-3-phosphoshikimate <=> Chorismate + Orthophosphate (R01714, EC 4.2.3.5). Catalysed by chorismate synthase: aroC (AZKH_3119).

## Reaction sequence 2
Step 1: Chorismate => Anthranilate. Chorismate + Ammonia <=> Anthranilate + Pyruvate + H2O (R00985, EC 4.1.3.27). Catalysed by anthranilate synthase component I: trpE (AZKH_3673); anthranilate synthase component II: trpG (AZKH_3672). Alternatively: Chorismate + L-Glutamine <=> Anthranilate + Pyruvate + L-Glutamate (R00986, EC 4.1.3.27). Catalysed by anthranilate synthase component I: trpE; anthranilate synthase component II: trpG.
Step 2: Anthranilate <=> N-(5-Phospho-D-ribosyl)anthranilate. N-(5-Phospho-D-ribosyl)anthranilate + Diphosphate <=> Anthranilate + 5-Phospho-alpha-D-ribose 1-diphosphate (R01073, EC 2.4.2.18). Catalysed by anthranilate phosphoribosyltransferase: trpD (AZKH_3671).
Step 3: N-(5-Phospho-D-ribosyl)anthranilate <=> 1-(2-Carboxyphenylamino)-1-deoxy-D-ribulose 5-phosphate (R03509, EC 5.3.1.24). Catalysed by phosphoribosylanthranilate isomerase: trpF (AZKH_3109).
Step 4: 1-(2-Carboxyphenylamino)-1-deoxy-D-ribulose 5-phosphate <=> Indoleglycerol phosphate. 1-(2-Carboxyphenylamino)-1-deoxy-D-ribulose 5-phosphate <=> Indoleglycerol phosphate + CO2 + H2O (R03508, EC 4.1.1.48). Catalysed by indole-3-glycerol phosphate synthase: trpC (AZKH_3670).
Step 5: Indoleglycerol phosphate <=> L-Tryptophan. L-Serine + Indoleglycerol phosphate <=> L-Tryptophan + D-Glyceraldehyde 3-phosphate + H2O (R02722, EC 4.2.1.20). Catalysed by tryptophan synthase alpha chain: trpA (AZKH_3107); tryptophan synthase beta chain: trpB (AZKH_3108); tryptophan synthase beta chain: trpB (AZKH_0671).

## Reaction sequence 3
Step 1: Chorismate <=> Prephenate (R01715, EC 5.4.99.5). Catalysed by chorismate mutase / prephenate dehydratase: pheA (AZKH_3558).
Step 2: Prephenate => Phenylpyruvate. Prephenate <=> Phenylpyruvate + H2O + CO2 (R01373, EC 4.2.1.51). Catalysed by chorismate mutase / prephenate dehydratase: pheA.
Step 3: Phenylpyruvate <=> L-Phenylalanine. L-Phenylalanine + 2-Oxoglutarate <=> Phenylpyruvate + L-Glutamate (R00694, EC 2.6.1.57, 2.6.1.9). Catalysed by histidinol-phosphate aminotransferase: hisC (AZKH_0756), AZKH_4412; aromatic-amino-acid transaminase: AZKH_0438, tyrB (AZKH_2862).

## Reaction sequence 4
Step 1: Chorismate <=> Prephenate. Reaction R01715 (pheA), as in step 1 of reaction sequence 3.
Step 2: Prephenate <=> 3-(4-Hydroxyphenyl)pyruvate. Prephenate + NAD+ <=> 3-(4-Hydroxyphenyl)pyruvate + CO2 + NADH + H+ (R01728, EC 1.3.1.12). Catalysed by prephenate dehydrogenase: tyrA (AZKH_3557).
Step 3: 3-(4-Hydroxyphenyl)pyruvate <=> L-Tyrosine. L-Tyrosine + 2-Oxoglutarate <=> 3-(4-Hydroxyphenyl)pyruvate + L-Glutamate (R00734, EC 2.6.1.57, 2.6.1.9). Catalysed by histidinol-phosphate aminotransferase: hisC, AZKH_4412; aromatic-amino-acid transaminase: AZKH_0438, tyrB.

## Further reactions
Prephenate => L-Arogenate. Oxaloacetate + L-Arogenate <=> L-Aspartate + Prephenate (R01731, EC 2.6.1.57). Catalysed by aromatic-amino-acid transaminase: AZKH_0438, tyrB.
L-Arogenate => L-Phenylalanine. L-Arogenate <=> L-Phenylalanine + H2O + CO2 (R00691, EC 4.2.1.51). Catalysed by chorismate mutase / prephenate dehydratase: pheA.
Shikimate <=> 3-Dehydroshikimate. Shikimate + NAD+ <=> 3-Dehydroshikimate + NADH + H+ (R06847, EC 1.1.1.24). Catalysed by quinate/shikimate dehydrogenase (NAD+): aroE (AZKH_p0471).
Chorismate => 3-Hydroxybenzoate. Chorismate <=> 3-Hydroxybenzoate + Pyruvate (R10597, EC 4.1.3.45). Catalysed by chorismate lyase / 3-hydroxybenzoate synthase: AZKH_1770.
Indoleglycerol phosphate <=> Indole. Indoleglycerol phosphate <=> Indole + D-Glyceraldehyde 3-phosphate (R02340, EC 4.2.1.20). Catalysed by tryptophan synthase alpha chain: trpA; tryptophan synthase beta chain: trpB; tryptophan synthase beta chain: trpB.
Indole => L-Tryptophan. L-Serine + Indole <=> L-Tryptophan + H2O (R00674, EC 4.2.1.20). Catalysed by tryptophan synthase alpha chain: trpA; tryptophan synthase beta chain: trpB; tryptophan synthase beta chain: trpB.
Quinate <=> 3-Dehydroquinate. Quinate + NAD+ <=> 3-Dehydroquinate + NADH + H+ (R01872, EC 1.1.1.24). Catalysed by quinate/shikimate dehydrogenase (NAD+): aroE.

This pathway is Phenylalanine, tyrosine and tryptophan biosynthesis - Azoarcus sp. KH32C.
KEGG pathway aza00400
Class: Metabolism > Amino acid metabolism

## Modules complete in this genome
Shikimate pathway, phosphoenolpyruvate + erythrose-4P => chorismate (M00022)
Tryptophan biosynthesis, chorismate => tryptophan (M00023)
Phenylalanine biosynthesis, chorismate => phenylpyruvate => phenylalanine (M00024)
Tyrosine biosynthesis, chorismate => HPP => tyrosine (M00025)
